Cysteine Metabolism in an organism or community that the file does not name
Subsystem of iVS941_fixed (DanniD3/REI601M_lokaverkefni), a genome-scale metabolic model of an organism or community that the file does not name. It holds 5 reactions.
The model file names no subsystems; reactions are grouped by the subsystem or pathway that their identifiers have in BiGG, VMH, KEGG or MetaCyc, so a group may be only a fragment of its pathway.

1. Cysteine Desulfhydrase, EC 4.4.1.1, 4.4.1.28, 4.4.1.8
   H2O + cys-L -> Pyruvate + Ammonium + Hydrogen sulfide  (cytoplasm)

2. phosphoadenylyl-sulfate reductase thioredoxin, EC 1.8.4.8
   3'-Phosphoadenylyl sulfate + Reduced thioredoxin -> 2 H+ + Sulfite + Adenosine 3',5'-bisphosphate + Oxidized thioredoxin  (cytoplasm)

3. serine O-acetyltransferase, EC 2.3.1.30
   Acetyl-CoA + ser-L <-> CoA + O-Acetyl-L-serine  (cytoplasm)

4. thiosulfate reductase
   Hydrogen + Thiosulfate -> Sulfite + Hydrogen sulfide  (cytoplasm)

5. L-sulfolactate dehydrogenase NAD, EC 1.1.1.310
   NAD+ + sl-L <-> H+ + NADH + 3-Sulfopyruvate  (cytoplasm)